bin26.fa_assembly.RAST.mdl (vicru93/Community-scale-metabolic-modelling-in-AD): Alternate Carbon Metabolism
Organism: an organism or community that the file does not name
11 reactions and 50 genes.
The model file names no subsystems; reactions are grouped by the subsystem or pathway that their identifiers have in BiGG, VMH, KEGG or MetaCyc, so a group may be only a fragment of its pathway.

1. Lactose galactohydrolase, EC 3.2.1.23, 3.2.1.108
   H2O + LACT <-> D-Glucose + Galactose  (cytosol)
   Genes: bin26.fa_assembly.RAST.CDS.1274_mRNA and bin26.fa_assembly.RAST.CDS.824_mRNA and bin26.fa_assembly.RAST.CDS.819 and bin26.fa_assembly.RAST.CDS.1858_mRNA and bin26.fa_assembly.RAST.CDS.1858 and bin26.fa_assembly.RAST.CDS.840 and bin26.fa_assembly.RAST.CDS.840_mRNA and bin26.fa_assembly.RAST.CDS.484 and bin26.fa_assembly.RAST.CDS.489_mRNA and bin26.fa_assembly.RAST.CDS.819_mRNA and bin26.fa_assembly.RAST.CDS.2192_mRNA and bin26.fa_assembly.RAST.CDS.1516 and bin26.fa_assembly.RAST.CDS.491 and bin26.fa_assembly.RAST.CDS.491_mRNA and bin26.fa_assembly.RAST.CDS.1274 and bin26.fa_assembly.RAST.CDS.824 and bin26.fa_assembly.RAST.CDS.1516_mRNA and bin26.fa_assembly.RAST.CDS.435 and bin26.fa_assembly.RAST.CDS.489 and bin26.fa_assembly.RAST.CDS.2192 and bin26.fa_assembly.RAST.CDS.619 and bin26.fa_assembly.RAST.CDS.2523 and bin26.fa_assembly.RAST.CDS.2523_mRNA and bin26.fa_assembly.RAST.CDS.435_mRNA and bin26.fa_assembly.RAST.CDS.2294 and bin26.fa_assembly.RAST.CDS.619_mRNA and bin26.fa_assembly.RAST.CDS.1555 and bin26.fa_assembly.RAST.CDS.484_mRNA and bin26.fa_assembly.RAST.CDS.1555_mRNA

2. D-glucose aldose-ketose-isomerase, EC 5.3.1.5
   D-Glucose <-> D-Fructose  (cytosol)
   Genes: bin26.fa_assembly.RAST.CDS.2794

3. ATP:D-fructose 6-phosphotransferase, EC 2.7.1.1, 2.7.1.4
   ATP + D-Fructose -> ADP + H+ + D-fructose-6-phosphate  (cytosol)
   Genes: bin26.fa_assembly.RAST.CDS.2686_mRNA and bin26.fa_assembly.RAST.CDS.2686

4. D-Mannitol-1-phosphate:NAD+ 5-oxidoreductase, EC 1.1.1.17
   NAD + D-mannitol-1-phosphate <-> NADH + H+ + D-fructose-6-phosphate  (cytosol)
   Genes: bin26.fa_assembly.RAST.CDS.2447_mRNA and bin26.fa_assembly.RAST.CDS.2447

5. D-mannose-6-phosphate aldose-ketose-isomerase, EC 5.3.1.8
   D-mannose-6-phosphate <-> D-fructose-6-phosphate  (cytosol)
   Genes: bin26.fa_assembly.RAST.CDS.1256_mRNA and bin26.fa_assembly.RAST.CDS.358_mRNA and bin26.fa_assembly.RAST.CDS.318 and bin26.fa_assembly.RAST.CDS.112_mRNA and bin26.fa_assembly.RAST.CDS.112 and bin26.fa_assembly.RAST.CDS.1256 and bin26.fa_assembly.RAST.CDS.318_mRNA and bin26.fa_assembly.RAST.CDS.358

6. Amylomaltase (maltohexaose), EC 2.4.1.25
   Maltose + Maltohexaose <-> D-Glucose + Maltoheptaose  (cytosol)
   Genes: bin26.fa_assembly.RAST.CDS.1163_mRNA and bin26.fa_assembly.RAST.CDS.1163

7. Glycolate oxidase
   Glycolate + Ubiquinone-8 -> Glyoxalate + Ubiquinol-8  (cytosol)
   Genes: bin26.fa_assembly.RAST.CDS.2399 and bin26.fa_assembly.RAST.CDS.1416

8. Glycolate oxidase
   Glycolate + Menaquinone 8 -> Glyoxalate + Menaquinol 8  (cytosol)
   Genes: bin26.fa_assembly.RAST.CDS.2399 and bin26.fa_assembly.RAST.CDS.1416

9. Maltodextrin phosphorylase (maltohexaose)
   Phosphate + Maltohexaose <-> Glucose-1-phosphate + Maltopentaose  (cytosol)
   Genes: bin26.fa_assembly.RAST.CDS.2225 and bin26.fa_assembly.RAST.CDS.2020_mRNA and bin26.fa_assembly.RAST.CDS.2020 and bin26.fa_assembly.RAST.CDS.2225_mRNA

10. Maltodextrin phosphorylase (maltopentaose)
   Phosphate + Maltopentaose <-> Glucose-1-phosphate + Maltotetraose  (cytosol)
   Genes: bin26.fa_assembly.RAST.CDS.2225 and bin26.fa_assembly.RAST.CDS.2020_mRNA and bin26.fa_assembly.RAST.CDS.2020 and bin26.fa_assembly.RAST.CDS.2225_mRNA

11. Glycolate oxidase
   Glycolate + 2-Demethylmenaquinone 8 -> Glyoxalate + 2-Demethylmenaquinol 8  (cytosol)
   Genes: bin26.fa_assembly.RAST.CDS.2399 and bin26.fa_assembly.RAST.CDS.1416

Genes: bin26.fa_assembly.RAST.CDS.1274_mRNA, bin26.fa_assembly.RAST.CDS.824_mRNA, bin26.fa_assembly.RAST.CDS.819, bin26.fa_assembly.RAST.CDS.1858_mRNA, bin26.fa_assembly.RAST.CDS.1858, bin26.fa_assembly.RAST.CDS.840, bin26.fa_assembly.RAST.CDS.840_mRNA, bin26.fa_assembly.RAST.CDS.484, bin26.fa_assembly.RAST.CDS.489_mRNA, bin26.fa_assembly.RAST.CDS.819_mRNA, bin26.fa_assembly.RAST.CDS.2192_mRNA, bin26.fa_assembly.RAST.CDS.1516, bin26.fa_assembly.RAST.CDS.491, bin26.fa_assembly.RAST.CDS.491_mRNA, bin26.fa_assembly.RAST.CDS.1274, bin26.fa_assembly.RAST.CDS.824, bin26.fa_assembly.RAST.CDS.1516_mRNA, bin26.fa_assembly.RAST.CDS.435, bin26.fa_assembly.RAST.CDS.489, bin26.fa_assembly.RAST.CDS.2192, bin26.fa_assembly.RAST.CDS.619, bin26.fa_assembly.RAST.CDS.2523, bin26.fa_assembly.RAST.CDS.2523_mRNA, bin26.fa_assembly.RAST.CDS.435_mRNA, bin26.fa_assembly.RAST.CDS.2294, bin26.fa_assembly.RAST.CDS.619_mRNA, bin26.fa_assembly.RAST.CDS.1555, bin26.fa_assembly.RAST.CDS.484_mRNA, bin26.fa_assembly.RAST.CDS.1555_mRNA, bin26.fa_assembly.RAST.CDS.2225, bin26.fa_assembly.RAST.CDS.2020_mRNA, bin26.fa_assembly.RAST.CDS.2020, bin26.fa_assembly.RAST.CDS.2225_mRNA, bin26.fa_assembly.RAST.CDS.2447_mRNA, bin26.fa_assembly.RAST.CDS.2447, bin26.fa_assembly.RAST.CDS.2686_mRNA, bin26.fa_assembly.RAST.CDS.2686, bin26.fa_assembly.RAST.CDS.2794, bin26.fa_assembly.RAST.CDS.1256_mRNA, bin26.fa_assembly.RAST.CDS.358_mRNA, bin26.fa_assembly.RAST.CDS.318, bin26.fa_assembly.RAST.CDS.112_mRNA, bin26.fa_assembly.RAST.CDS.112, bin26.fa_assembly.RAST.CDS.1256, bin26.fa_assembly.RAST.CDS.318_mRNA, bin26.fa_assembly.RAST.CDS.358, bin26.fa_assembly.RAST.CDS.2399, bin26.fa_assembly.RAST.CDS.1416, bin26.fa_assembly.RAST.CDS.1163_mRNA, bin26.fa_assembly.RAST.CDS.1163